# Thiamine metabolism - Ehrlichia chaffeensis Wakulla
KEGG pathway echw00730
Organism: Ehrlichia chaffeensis Wakulla (Prokaryotes > Bacteria > Alphaproteobacteria > Ehrlichia)
Projected from a reference pathway through KEGG orthologs, so not all of it need apply to this organism.
Class: Metabolism > Metabolism of cofactors and vitamins

Thiamine biosynthesis, prokaryotes, AIR (+ DXP/glycine) => TMP/TPP (module M00895, partly present)
Step 1: Sulfur-carrier protein => Adenylyl-[sulfur-carrier protein]. Reaction R07459. No gene is listed for this step.
Step 2: Adenylyl-[sulfur-carrier protein] => Thiocarboxy-[sulfur-carrier protein]. Reaction R07461. No gene is listed for this step.
Step 3: New starting compound: Glycine => Iminoglycine. Glycine + Oxygen <=> Iminoglycine + Hydrogen peroxide (R07463, EC 1.4.3.19). Catalysed by glycine oxidase: ECHWAK_0665.
Step 4: 1-Deoxy-D-xylulose 5-phosphate + Iminoglycine + Thiocarboxy-[sulfur-carrier protein] => 2-[(2R,5Z)-2-Carboxy-4-methylthiazol-5(2H)-ylidene]ethyl phosphate. 1-Deoxy-D-xylulose 5-phosphate + Iminoglycine + Thiocarboxy-[sulfur-carrier protein] <=> 2-[(2R,5Z)-2-Carboxy-4-methylthiazol-5(2H)-ylidene]ethyl phosphate + Sulfur-carrier protein + 2 H2O (R10247, EC 2.8.1.10). Catalysed by thiazole synthase: ECHWAK_0887.
Step 5: 2-[(2R,5Z)-2-Carboxy-4-methylthiazol-5(2H)-ylidene]ethyl phosphate => 2-(2-Carboxy-4-methylthiazol-5-yl)ethyl phosphate. Reaction R09977. No gene is listed for this step.
Step 6: New starting compound: Aminoimidazole ribotide => 4-Amino-2-methyl-5-(phosphooxymethyl)pyrimidine. Aminoimidazole ribotide + S-Adenosyl-L-methionine <=> 4-Amino-2-methyl-5-(phosphooxymethyl)pyrimidine + 5'-Deoxyadenosine + L-Methionine + Formate + CO (R03472, EC 4.1.99.17). Catalysed by phosphomethylpyrimidine synthase: thiC (ECHWAK_0340).
Step 7: 4-Amino-2-methyl-5-(phosphooxymethyl)pyrimidine => 4-Amino-5-hydroxymethyl-2-methylpyrimidine diphosphate. ATP + 4-Amino-2-methyl-5-(phosphooxymethyl)pyrimidine <=> ADP + 4-Amino-5-hydroxymethyl-2-methylpyrimidine diphosphate (R04509, EC 2.7.4.7). Catalysed by hydroxymethylpyrimidine/phosphomethylpyrimidine kinase: thiD (ECHWAK_0233).
Step 8: 4-Amino-5-hydroxymethyl-2-methylpyrimidine diphosphate + 2-(2-Carboxy-4-methylthiazol-5-yl)ethyl phosphate => Thiamin monophosphate. 4-Amino-5-hydroxymethyl-2-methylpyrimidine diphosphate + 2-(2-Carboxy-4-methylthiazol-5-yl)ethyl phosphate <=> Thiamin monophosphate + Diphosphate + CO2 (R10712, EC 2.5.1.3). Catalysed by thiamine-phosphate pyrophosphorylase: thiE (ECHWAK_0254).
Step 9: Thiamin monophosphate => Thiamin diphosphate. ATP + Thiamin monophosphate <=> ADP + Thiamin diphosphate (R00617, EC 2.7.4.16). Catalysed by thiamine-monophosphate kinase: thiL (ECHWAK_0590).

Thiamine salvage pathway, HMP/HET => TMP (module M00899, partly present)
Step 1: 5-(2-Hydroxyethyl)-4-methylthiazole => 4-Methyl-5-(2-phosphooxyethyl)thiazole. Reaction R04448. No gene is listed for this step.
Step 2: New starting compound: 4-Amino-5-hydroxymethyl-2-methylpyrimidine => 4-Amino-2-methyl-5-(phosphooxymethyl)pyrimidine. ATP + 4-Amino-5-hydroxymethyl-2-methylpyrimidine <=> ADP + 4-Amino-2-methyl-5-(phosphooxymethyl)pyrimidine (R03471, EC 2.7.1.49). Catalysed by hydroxymethylpyrimidine/phosphomethylpyrimidine kinase: thiD.
Step 3: 4-Amino-2-methyl-5-(phosphooxymethyl)pyrimidine => 4-Amino-5-hydroxymethyl-2-methylpyrimidine diphosphate. Reaction R04509 (thiD), as in step 7 of module M00895.
Step 4: 4-Amino-5-hydroxymethyl-2-methylpyrimidine diphosphate + 4-Methyl-5-(2-phosphooxyethyl)thiazole => Thiamin monophosphate. 4-Amino-5-hydroxymethyl-2-methylpyrimidine diphosphate + 4-Methyl-5-(2-phosphooxyethyl)thiazole <=> Diphosphate + Thiamin monophosphate (R03223, EC 2.5.1.3). Catalysed by thiamine-phosphate pyrophosphorylase: thiE.

Further reactions
  Thiamin diphosphate => Thiamin triphosphate. Thiamin diphosphate + ADP <=> Thiamin triphosphate + AMP (R11319, EC 2.7.4.3). Catalysed by adenylate kinase: ECHWAK_0685.
  [Enzyme]-cysteine + L-Cysteine => [Enzyme]-S-sulfanylcysteine. [Enzyme]-cysteine + L-Cysteine <=> [Enzyme]-S-sulfanylcysteine + L-Alanine (R07460, EC 2.8.1.7). Catalysed by cysteine desulfurase: iscS (ECHWAK_0498), ECHWAK_0499.
